Serinicoccus-marinus (paromita98/RECONSTRUCTION-OF-GENOME-SCALE-METABOLIC-MODEL): assimilatory sulfate reduction III
Organism: Serinicoccus marinus
5 reactions and 6 genes.

reaction | equation | compartment | EC | gene rule | PMID
rxn00379_c0: ATP:sulfate adenylyltransferase | ATP + Sulfate <-> PPi + APS | cytosol | 2.7.7.4 | (NZ_CP043808_1_2980132_2978903 or NZ_CP043808_1_2988756_2987407) and (NZ_CP043808_1_2981061_2980165 or NZ_CP043808_1_2989685_2988789) | -
rxn05256_c0: AMP,sulfite:thioredoxin-disulfide oxidoreductase(adenosine-5'-phosphosulfate-forming) | APS + trdrd -> H+ + AMP + Sulfite + trdox | cytosol | 1.8.4.10 | - | -
rxn00623_c0: hydrogen-sulfide:NADP+ oxidoreductase | 3 H+ + 3 NADPH + Sulfite -> 3 H2O + 3 NADP + H2S | cytosol | 1.8.1.2 | NZ_CP043808_1_1509121_1510824 and NZ_CP043808_1_1511597_1513396 | -
rxn02570_c0: Hydrogen selenide:NADP+ oxidoreductase | 3 H2O + 4 NADP + Selenide <-> 2 H+ + 4 NADPH + Selenite | cytosol | 1.8.1.2 | NZ_CP043808_1_1509121_1510824 and NZ_CP043808_1_1511597_1513396 | -
rxn03373_c0: ATP:selenate adenylyltransferase | ATP + Selenate -> PPi + H+ + Adenylylselenate | cytosol | 2.7.7.4 | (NZ_CP043808_1_2980132_2978903 or NZ_CP043808_1_2988756_2987407) and (NZ_CP043808_1_2981061_2980165 or NZ_CP043808_1_2989685_2988789) | -